Alternate Carbon Metabolism in Limosilactobacillus reuteri
Subsystem of Lreu_LTH5448 (Lactobacillus_reuteri_MM41A_GEM), a genome-scale metabolic model of Limosilactobacillus reuteri. It holds 51 reactions and 91 genes.
The model file names no subsystems; reactions are grouped by the subsystem or pathway that their identifiers have in BiGG, VMH, KEGG or MetaCyc, so a group may be only a fragment of its pathway.

1. Adenosine hydrolase, EC 3.2.2.1, 3.2.2.7, 3.2.2.8
   Adenosine + H2O => Adenine + D-Ribose  (cytosol)
   Genes: HN00_RS02385 or lp_2825_missing or HN00_RS08345

2. Ribokinase, EC 2.7.1.15
   ATP + D-Ribose => ADP + H+ + Alpha-D-Ribose 5-phosphate  (cytosol)
   Genes: (HN00_RS01285 or (lp_3660_missing or lp_0500_missing or HN00_RS06595)) or (LAR_RS00830_missing or HN00_RS01285)

3. Phosphopentomutase, EC 5.4.2.-, 5.4.2.2, 5.4.2.7
   Alpha-D-Ribose 1-phosphate <=> Alpha-D-Ribose 5-phosphate  (cytosol)
   Genes: HN00_RS08295 or HN00_RS02795

4. Ribose 5-phosphate phosphatase
   H2O + Alpha-D-Ribose 5-phosphate => Phosphate + D-Ribose  (cytosol)
   Genes: b2293_missing or b2690_missing or HN00_RS03065 or HN00_RS02975 or HN00_RS02580

5. Alcohol dehydrogenase (glycerol), EC 1.1.1.21, 1.1.1.72
   D-Glyceraldehyde + H+ + Nicotinamide adenine dinucleotide - reduced <=> Glycerol + Nicotinamide adenine dinucleotide  (cytosol)
   Genes: (HN00_RS07320 or HN00_RS00860) or (HN00_RS01080 or LAR_RS08475_missing)

6. Glycerol dehydrogenase, EC 1.1.1.6
   Glycerol + Nicotinamide adenine dinucleotide => Dihydroxyacetone + H+ + Nicotinamide adenine dinucleotide - reduced  (cytosol)
   Genes: HN00_RS07645

7. Dihydroxyacetone phosphotransferase, EC 2.7.1.121
   Dihydroxyacetone + Phosphoenolpyruvate => Dihydroxyacetone phosphate + Pyruvate  (cytosol)
   Genes: ((HN00_RS01865 and LLMG_RS01350_missing and LLMG_RS01335_missing and LLMG_RS01355_missing and HN00_RS01870) or (b2415_missing and b1198_missing and b1200_missing and HN00_RS01870 and b1199_missing)) or (((lp_0166_missing and lp_0169_missing) and lp_0170_missing and HN00_RS01865 and HN00_RS01595) or ((lp_0168_missing and lp_0169_missing) and lp_0170_missing and HN00_RS01865 and HN00_RS01595))

8. Alkaline phosphatase, EC 3.1.3.-, 3.1.3.1, 3.1.3.2
   Dihydroxyacetone phosphate + H2O => Dihydroxyacetone + Phosphate  (cytosol)
   Genes: HN00_RS02115 or HN00_RS07640

9. Glycerol-3-phosphate dehydrogenase (NADP), EC 1.1.1.94
   Glycerol 3-phosphate + Nicotinamide adenine dinucleotide phosphate <=> Dihydroxyacetone phosphate + H+ + Nicotinamide adenine dinucleotide phosphate - reduced  (cytosol)
   Genes: HN00_RS01095

10. Tagatose-bisphosphate aldolase, EC 4.1.2.40
   D-Tagatose 1,6-biphosphate <=> Dihydroxyacetone phosphate + Glyceraldehyde 3-phosphate  (cytosol)
   Genes: (b3132_missing and HN00_RS02500) or (b2095_missing and b2096_missing)

11. Glycerol kinase, EC 2.7.1.30
   ATP + Glycerol => ADP + Glycerol 3-phosphate + H+  (cytosol)
   Genes: (LLMG_RS05335_missing or HN00_RS06730) or (lp_0834_missing or HN00_RS06730)

12. Glycerol-3-phosphatase, EC 3.1.3.21
   Glycerol 3-phosphate + H2O => Glycerol + Phosphate  (cytosol)
   Genes: HN00_RS03065 or HN00_RS02975

13. L-arabinose isomerase, EC 5.3.1.4, 5.3.1.5
   L-Arabinose <=> L-Ribulose  (cytosol)
   Genes: HN00_RS01710

14. L-ribulokinase (L-ribulose), EC 2.7.1.16
   ATP + L-Ribulose => ADP + H+ + L-Ribulose 5-phosphate  (cytosol)
   Genes: HN00_RS01700

15. L-ribulose-phosphate 4-epimerase, EC 5.1.3.4
   L-Ribulose 5-phosphate <=> D-Xylulose 5-phosphate  (cytosol)
   Genes: b4198_missing or HN00_RS01705 or b3583_missing

16. Cytidine hydrolase, EC 3.2.2.3, 3.2.2.8
   Cytidine + H2O => Cytosine + D-Ribose  (cytosol)
   Genes: HN00_RS08110 or b2162_missing or HN00_RS08345

17. 2,5-diketo-D-gluconate reductase
   2,5-diketo-D-gluconate + H+ + Nicotinamide adenine dinucleotide phosphate - reduced => 2-Dehydro-L-gulonate + Nicotinamide adenine dinucleotide phosphate  (cytosol)
   Genes: (HN00_RS04530 or b0207_missing) or (HN00_RS04530 or HN00_RS02055 or HN00_RS01720 or LAR_RS04980_missing)

18. 2,5-diketo-D-gluconate reductase (NADH)
   2,5-diketo-D-gluconate + H+ + Nicotinamide adenine dinucleotide - reduced => 5-Dehydro-D-gluconate + Nicotinamide adenine dinucleotide  (cytosol)
   Genes: HN00_RS04530 or HN00_RS02055 or HN00_RS01720 or LAR_RS04980_missing

19. 2,5-diketo-D-gluconate reductase (NADPH), EC 1.1.1.-, 1.1.1.215
   2,5-diketo-D-gluconate + H+ + Nicotinamide adenine dinucleotide phosphate - reduced => 5-Dehydro-D-gluconate + Nicotinamide adenine dinucleotide phosphate  (cytosol)
   Genes: HN00_RS04530 or HN00_RS02055 or HN00_RS01720 or LAR_RS04980_missing

20. Deoxyribokinase, EC 2.7.1.15
   ATP + Deoxyribose => 2-Deoxy-D-ribose 5-phosphate + ADP + H+  (cytosol)
   Genes: (HN00_RS01285 or (lp_0500_missing or HN00_RS06595 or lp_3660_missing)) or (LAR_RS00830_missing or HN00_RS01285)

21. Deoxyribose-phosphate aldolase, EC 4.1.2.4
   2-Deoxy-D-ribose 5-phosphate => Acetaldehyde + Glyceraldehyde 3-phosphate  (cytosol)
   Genes: HN00_RS08300

22. aldehyde dehydrogenase (acetaldehyde, NAD), EC 1.2.1.3, 1.2.1.5
   Acetaldehyde + H2O + Nicotinamide adenine dinucleotide => Acetate + 2 H+ + Nicotinamide adenine dinucleotide - reduced  (cytosol)
   Genes: HN00_RS00860

23. Phosphopentomutase 2 (deoxyribose), EC 5.4.2.7
   2-Deoxy-D-ribose 1-phosphate <=> 2-Deoxy-D-ribose 5-phosphate  (cytosol)
   Genes: HN00_RS08295 or HN00_RS02795

24. Erythrose-4-phosphate phosphatase
   D-Erythrose 4-phosphate + H2O => D-erythrose + Phosphate  (cytosol)
   Genes: b3826_missing or b2293_missing or HN00_RS03065 or b2690_missing or b1727_missing

25. D-fructose 1-phosphate phosphatase
   D-Fructose 1-phosphate + H2O => D-Fructose + Phosphate  (cytosol)
   Genes: HN00_RS03065 or b2690_missing or b2293_missing or HN00_RS02580

26. Hexokinase (D-fructose:ATP), EC 2.7.1.1, 2.7.1.4
   ATP + D-Fructose => ADP + D-Fructose 6-phosphate + H+  (cytosol)
   Genes: HN00_RS07955

27. D-fructose 6-phosphate phosphatase
   D-Fructose 6-phosphate + H2O => D-Fructose + Phosphate  (cytosol)
   Genes: b2293_missing or HN00_RS02580 or HN00_RS03065 or b2690_missing or b3826_missing

28. mannitol-1-phosphate 5-dehydrogenase, EC 1.1.1.17
   D-Mannitol 1-phosphate + Nicotinamide adenine dinucleotide <=> D-Fructose 6-phosphate + H+ + Nicotinamide adenine dinucleotide - reduced  (cytosol)
   Genes: HN00_RS01940

29. Glycerol-2-phosphate phosphatase, EC 3.1.3.19
   Glycerol 2-phosphate + H2O => Glycerol + Phosphate  (cytosol)
   Genes: HN00_RS09330

30. Glucosamine-6-phosphate deaminase, EC 3.5.99.6
   D-Glucosamine 6-phosphate + H2O => D-Fructose 6-phosphate + Ammonium  (cytosol)
   Genes: HN00_RS05000

31. a galactosidase melibiose, EC 3.2.1.22
   H2O [cytosol] + Melibiose [default] => D-Galactose [cytosol] + D-Glucose [cytosol]
   Genes: HN00_RS07945

32. Galactokinase, EC 2.7.1.6
   ATP + D-Galactose <=> ADP + Alpha-D-Galactose 1-phosphate + H+  (cytosol)
   Genes: HN00_RS02100

33. D-glucose O-acetyltransferase, EC 2.3.1.79
   Acetyl-CoA + D-Glucose <=> 6-Acetyl-D-glucose + Coenzyme A  (cytosol)
   Genes: HN00_RS01715

34. maltose phosphorylase
   Phosphate + Trehalose <=> Beta D Glucose 1 phosphate + D-Glucose  (cytosol)
   Genes: HN00_RS00450

35. Gamma-glutamyl-gamma-aminobutyric acid hydrolase, EC 3.5.1.94
   Gamma-glutamyl-gamma aminobutyric acid + H2O => 4-Aminobutanoate + L-Glutamate  (cytosol)
   Genes: HN00_RS05855

36. Gluconokinase, EC 2.7.1.12
   ATP + D Gluconate => 6-Phospho-D-gluconate + ADP + H+  (cytosol)
   Genes: HN00_RS08575

37. B-galactosidase, EC 3.2.1.108, 3.2.1.23
   H2O + Lactose => D-Galactose + D-Glucose  (cytosol)
   Genes: (HN00_RS00690 and HN00_RS00695) or (HN00_RS00695 or HN00_RS05670)

38. Maltose O-acetyltransferase, EC 2.3.1.79
   Acetyl-CoA + Maltose <=> Acetyl-maltose + Coenzyme A  (cytosol)
   Genes: lp_2550_missing or lp_2878_missing or HN00_RS01715

39. phosphoglycolate phosphatase, EC 3.1.3.18
   2-Phosphoglycolate + H2O => Glycolate + Phosphate  (cytosol)
   Genes: HN00_RS05445

40. Phosphoglucomutase, EC 5.4.2.2, 5.4.2.5, 5.4.2.8
   D-Glucose 1-phosphate <=> D-Glucose 6-phosphate  (cytosol)
   Genes: (HN00_RS01310 or (b0688_missing or b2690_missing or HN00_RS00445)) or HN00_RS01140

41. phosphomannomutase, EC 5.4.2.8
   D-Mannose 1-phosphate [default] <=> D-Mannose 6-phosphate [cytosol]
   Genes: HN00_RS01140

42. Mannose 6-phosphate phosphatase
   H2O + D-Mannose 6-phosphate => D-Mannose + Phosphate  (cytosol)
   Genes: HN00_RS02580 or HN00_RS03065 or b1727_missing or b3826_missing

43. Phosphate acetyltransferase, EC 2.3.1.222, 2.3.1.8
   Phosphate + Propanoyl-CoA => Coenzyme A + Propanoyl phosphate  (cytosol)
   Genes: HN00_RS01255

44. alpha-glucoside glucohydrolase, EC 2.4.1.10, 2.4.1.4, 2.4.1.9
   H2O [cytosol] + Sucrose [default] => D-Fructose [cytosol] + D-Glucose [cytosol]
   Genes: HN00_RS03325

45. Trehalose-6-phosphate hydrolase, EC 3.2.1.122, 3.2.1.93
   H2O + Alpha,alpha'-Trehalose 6-phosphate => D-Glucose 6-phosphate + D-Glucose  (cytosol)
   Genes: HN00_RS05780

46. UDPglucose 4-epimerase, EC 5.1.3.2
   UDPglucose <=> UDPgalactose  (cytosol)
   Genes: HN00_RS00950 or lp_1200_missing or lp_2105_missing or lp_3481_missing

47. Ureidoglycolate dehydrogenase, EC 1.1.1.154, 1.1.1.350
   Nicotinamide adenine dinucleotide + (-)-Ureidoglycolate => H+ + Nicotinamide adenine dinucleotide - reduced + Oxalureate  (cytosol)
   Genes: HN00_RS08960

48. Uridine hydrolase, EC 3.2.2.3
   H2O + Uridine => D-Ribose + Uracil  (cytosol)
   Genes: HN00_RS08110 or b2162_missing or HN00_RS08345

49. Xylulokinase, EC 2.7.1.17
   ATP + D-Xylulose => ADP + H+ + D-Xylulose 5-phosphate  (cytosol)
   Genes: (b0063_missing or HN00_RS08575) or HN00_RS01380

50. Formyl-CoA Transferase, EC 2.8.3.16
   Formyl-CoA(4-) + Oxalate <=> Formate + Oxalyl-CoA  (cytosol)
   Genes: HN00_RS01775

51. Oxalyl-CoA decarboxylase, EC 4.1.1.8
   H+ + Oxalyl-CoA => CO2 + Formyl-CoA(4-)  (cytosol)
   Genes: HN00_RS01770

Genes: HN00_RS02385, lp_2825_missing, HN00_RS08345, HN00_RS07320, HN00_RS00860, HN00_RS01080, LAR_RS08475_missing, HN00_RS02115, HN00_RS07640, HN00_RS01710, HN00_RS08110, b2162_missing, HN00_RS01865, LLMG_RS01350_missing, LLMG_RS01335_missing, LLMG_RS01355_missing, HN00_RS01870, b2415_missing, b1198_missing, b1200_missing, b1199_missing, lp_0166_missing, lp_0169_missing, lp_0170_missing, HN00_RS01595, lp_0168_missing, HN00_RS04530, b0207_missing, HN00_RS02055, HN00_RS01720, LAR_RS04980_missing, HN00_RS01285, lp_0500_missing, HN00_RS06595, lp_3660_missing, LAR_RS00830_missing, HN00_RS08300, b3826_missing, b2293_missing, HN00_RS03065, b2690_missing, b1727_missing, HN00_RS02580, HN00_RS01775, HN00_RS09330, HN00_RS01095, HN00_RS02975, HN00_RS05000, HN00_RS02100, HN00_RS07945, HN00_RS05855, HN00_RS01715, HN00_RS07645, LLMG_RS05335_missing, HN00_RS06730, lp_0834_missing, HN00_RS08575, HN00_RS07955, HN00_RS00690, HN00_RS00695, HN00_RS05670, HN00_RS01940, lp_2550_missing, lp_2878_missing, HN00_RS01770, HN00_RS05445, HN00_RS01310, b0688_missing, HN00_RS00445, HN00_RS01140, HN00_RS08295, HN00_RS02795, HN00_RS01255, HN00_RS01700, b4198_missing, HN00_RS01705, b3583_missing, HN00_RS03325, b3132_missing, HN00_RS02500, b2095_missing, b2096_missing, HN00_RS05780, HN00_RS00450, HN00_RS00950, lp_1200_missing, lp_2105_missing, lp_3481_missing, HN00_RS08960, b0063_missing, HN00_RS01380